MEint4252_SEED_model (celawson87/reverseEcology): One carbon pool by folate
Organism: an organism or community that the file does not name
5 reactions and 3 genes.
The model file names no subsystems; reactions are grouped by the subsystem or pathway that their identifiers have in BiGG, VMH, KEGG or MetaCyc, so a group may be only a fragment of its pathway.

1. 5-methyltetrahydrofolate:NADP+ oxidoreductase, EC 1.7.99.5
   NADP + 5-Methyltetrahydrofolate ⇌ H+ + 5-10-Methylenetetrahydrofolate + NADPH  (cytosol_0)
   Genes: kb|g.261699.CDS.471

2. 5-methyltetrahydrofolate:NAD+ oxidoreductase, EC 1.5.1.20
   5-Methyltetrahydrofolate + NAD ⇌ H+ + NADH + 5-10-Methylenetetrahydrofolate  (cytosol_0)
   Genes: kb|g.261699.CDS.471

3. 5,10-methylenetetrahydrofolate:NADP+ oxidoreductase, EC 1.5.1.5
   NADP + 5-10-Methylenetetrahydrofolate ⇌ 5-10-Methenyltetrahydrofolate + NADPH  (cytosol_0)
   Genes: kb|g.261699.CDS.278 and kb|g.261699.CDS.278

4. 5,10-Methenyltetrahydrofolate 5-hydrolase(decyclizing), EC 3.5.4.9
   H2O + 5-10-Methenyltetrahydrofolate ⇌ 10-Formyltetrahydrofolate + H+  (cytosol_0)
   Genes: kb|g.261699.CDS.278 and kb|g.261699.CDS.278

5. 5-Formyltetrahydrofolate cyclo-ligase (ADP-forming), EC 6.3.3.2
   ATP + 5-Formyltetrahydrofolate → 5-10-Methenyltetrahydrofolate + Phosphate + ADP  (cytosol_0)
   Genes: kb|g.261699.CDS.637